A KEGG organism pathway
Organism: Haemophilus influenzae Hi375 (Prokaryotes > Bacteria > other Gammaproteobacteria > Haemophilus)
Projected from a reference pathway through KEGG orthologs, so not all of it need apply to this organism.

Reaction sequence 1
(1) Nitrate => Nitrite. Nitrite + Acceptor + H2O <=> Nitrate + Reduced acceptor (R00798, EC 1.7.99.-). Catalysed by nitrate reductase (cytochrome): NF38_03660; nitrate reductase (cytochrome), electron transfer subunit: NF38_03645. Alternatively: 2 Ferrocytochrome + Nitrate <=> 2 Ferricytochrome + Nitrite + H2O (R03071, EC 1.9.6.1). Catalysed by nitrate reductase (cytochrome): NF38_03660.
(2) Nitrite => Ammonia. Ammonia + 2 H2O + 6 Ferricytochrome c <=> Nitrite + 6 Ferrocytochrome c + 6 H+ (R05712, EC 1.7.2.2). Catalysed by nitrite reductase (cytochrome c-552): nrfA (NF38_08765).

The pathway described above: Nitrogen cycle - Haemophilus influenzae Hi375
KEGG pathway hih01310
Class: Pathway map
